Vitamin B6 metabolism in Corynebacterium variabile (strain DSM 44702 / JCM 12073 / NCIMB 30131)
Subsystem of Path2Models BMID000000141302, a genome-scale metabolic model of Corynebacterium variabile (strain DSM 44702 / JCM 12073 / NCIMB 30131). It holds 19 reactions and 11 genes.
The model assigns no subsystems; reactions are grouped by the KEGG pathway of their KEGG reaction, so a group may be only a fragment of its pathway. Arrows are two-way because the pipeline did not curate directions.

1. Pyridoxamine-5'-phosphate:oxygen oxidoreductase (deaminating) (MNXR4532_i), EC 1.4.3.5
   H2O + pyridoxamine 5'-phosphate(1-) + dioxygen ⇌ NH4(+) + pyridoxal 5'-phosphate + hydrogen peroxide  (intracellular)
   Genes: CVAR_2654 or MetaCyc_GHOU_2736_MONOMER

2. Pyridoxamine:oxygen oxidoreductase (deaminating) (MNXR14875_i), EC 1.4.3.5
   H2O + dioxygen + pyridoxaminium(1+) ⇌ NH4(+) + hydrogen peroxide + pyridoxal  (intracellular)
   Genes: CVAR_2654

3. ATP:pyridoxal 5'-phosphotransferase (MNXR4538_i), EC 2.7.1.35
   H(+) + pyridoxal 5'-phosphate + ADP ⇌ ATP + pyridoxal  (intracellular)
   Genes: CVAR_1324

4. Pyridoxine:oxygen oxidoreductase (deaminating) (MNXR4540_i), EC 1.1.3.12, 1.4.3.5
   dioxygen + pyridoxine ⇌ hydrogen peroxide + pyridoxal  (intracellular)
   Genes: CVAR_2654

5. Pyridoxine:NADP+ 4-oxidoreductase (MNXR6914_i), EC 1.1.1.65
   H(+) + pyridoxal + NADPH ⇌ pyridoxine + NADP(+)  (intracellular)
   Genes: CVAR_2654

6. ATP:pyridoxine 5'-phosphotransferase (MNXR4539_i), EC 2.7.1.-, 2.7.1.35
   H(+) + pyridoxine 5'-phosphate(2-) + ADP ⇌ ATP + pyridoxine  (intracellular)
   Genes: CVAR_1324

7. pyridoxine-5'-phosphate phosphohydrolase (MNXR4141_i), EC 3.1.3.74
   H2O + pyridoxine 5'-phosphate(2-) ⇌ pyridoxine + phosphate  (intracellular)
   Genes: CVAR_1324

8. pyridoxal-5'-phosphate phosphohydrolase (MNXR4543_i), EC 3.1.3.74
   pyridoxal + phosphate ⇌ pyridoxal 5'-phosphate + H2O  (intracellular)
   Genes: CVAR_1324

9. Pyridoxal 5-phosphate synthase (MNXR60414_i), EC 4.3.3.6
   H(+) + pyridoxal 5'-phosphate + 3 H2O + L-glutamate + phosphate ⇌ D-ribulose 5-phosphate(2-) + L-glutamine zwitterion + D-glyceraldehyde 3-phosphate  (intracellular)
   Genes: CVAR_1551 or CVAR_1553

10. Pyridoxine 5-phosphate:oxygen oxidoreductase (MNXR4138_i), EC 1.4.3.5
   dioxygen + pyridoxine 5'-phosphate(2-) ⇌ pyridoxal 5'-phosphate + hydrogen peroxide  (intracellular)
   Genes: CVAR_2654 or MetaCyc_GHOU_2057_MONOMER or MetaCyc_GHOU_2736_MONOMER

11. ATP:pyridoxal 5'-phosphotransferase (MNXR4534_i), EC 2.7.1.35
   H(+) + pyridoxamine 5'-phosphate(1-) + ADP ⇌ ATP + pyridoxaminium(1+)  (intracellular)
   Genes: CVAR_1324

12. pyridoxamine-5'-phosphate phosphohydrolase (MNXR3064_i), EC 3.1.3.74
   H2O + pyridoxamine 5'-phosphate(1-) ⇌ pyridoxaminium(1+) + phosphate  (intracellular)
   Genes: CVAR_1324

13. R07406 (MNXR60406_i), EC 1.1.1.262
   2 H(+) + (2S)-2-amino-3-oxo-4-(phosphonatooxy)butanoate ⇌ 3-ammonio-2-oxopropyl phosphate(1-) + CO(2)  (intracellular)

14. pyridoxine 5'-phosphate synthase (MNXR8716_i), EC 2.6.99.2
   H(+) + 2 H2O + pyridoxine 5'-phosphate(2-) + phosphate ⇌ 3-ammonio-2-oxopropyl phosphate(1-) + 1-deoxy-D-xylulose 5-phosphate(2-)  (intracellular)

15. O-Phospho-4-hydroxy-L-threonine phospho-lyase (adding water) (MNXR239_i), EC 4.2.3.1
   H2O + 4-(phosphonooxy)-L-threonine ⇌ 4-hydroxy-L-threonine + phosphate  (intracellular)
   Genes: CVAR_1529

16. O-Phospho-4-hydroxy-L-threonine:2-oxoglutarate aminotransferase (MNXR32039_i), EC 2.6.1.52
   2-oxoglutarate + 4-(phosphonooxy)-L-threonine ⇌ (R)-3-hydroxy-2-oxo-4-(phosphonatoooxy)butanoate + L-glutamate  (intracellular)
   Genes: CVAR_0631 or MetaCyc_GHOU_659_MONOMER

17. 4-phospho-D-erythronate:NAD+ 2-oxidoreductase (MNXR4160_i), EC 1.1.1.290
   H(+) + NADH(2-) + (R)-3-hydroxy-2-oxo-4-(phosphonatoooxy)butanoate ⇌ 4-O-phosphonato-D-erythronate(3-) + NAD(+)  (intracellular)
   Genes: MetaCyc_GHOU_1847_MONOMER

18. D-erythrose 4-phosphate:NAD+ oxidoreductase (MNXR1822_i), EC 1.2.1.72
   H2O + D-erythrose 4-phosphate(2-) + NAD(+) ⇌ 2 H(+) + NADH(2-) + 4-O-phosphonato-D-erythronate(3-)  (intracellular)
   Genes: MetaCyc_GHOU_1539_MONOMER

19. NAD-dependent threonine 4-phosphate dehydrogenase (MNXR56517_i), EC 1.1.1.262
   2 H(+) + NADH(2-) + (2S)-2-amino-3-oxo-4-(phosphonatooxy)butanoate ⇌ 4-(phosphonooxy)-L-threonine + NAD(+)  (intracellular)

Genes: CVAR_1551, CVAR_1553, CVAR_2654, MetaCyc_GHOU_2736_MONOMER, CVAR_1324, CVAR_1529, CVAR_0631, MetaCyc_GHOU_659_MONOMER, MetaCyc_GHOU_2057_MONOMER, MetaCyc_GHOU_1847_MONOMER, MetaCyc_GHOU_1539_MONOMER